Pathway: Metabolic pathways - Python bivittatus (Burmese python) (part 9 of 14)
KEGG pathway pbi01100
Organism: Python bivittatus (Burmese python) (Eukaryotes > Animals > Reptiles > Squamata)
Derived from the reference map by orthology, which does not show that the pathway is active here.

[Further reactions]
- Deoxyguanosine <=> Guanine. Deoxyguanosine + Orthophosphate <=> Guanine + 2-Deoxy-D-ribose 1-phosphate (R01969, EC 2.4.2.1). Catalysed by purine-nucleoside phosphorylase: PNP.
- Dihydrofolate <=> Folate. Dihydrofolate + NAD+ <=> Folate + NADH + H+ (R02235, EC 1.5.1.3). Catalysed by dihydrofolate reductase: DHFR.
- Folate <=> Tetrahydrofolate. Tetrahydrofolate + 2 NAD+ <=> Folate + 2 NADH + 2 H+ (R00937, EC 1.5.1.3). Catalysed by dihydrofolate reductase: DHFR.
- Tetrahydrofolate <=> 10-Formyltetrahydrofolate. 10-Formyltetrahydrofolate + NADP+ + H2O <=> Tetrahydrofolate + CO2 + NADPH + H+ (R00941, EC 1.5.1.6). Catalysed by formyltetrahydrofolate dehydrogenase: ALDH1L2 (103068063).
- 5,10-Methylenetetrahydrofolate <=> 5-Methyltetrahydrofolate. 5-Methyltetrahydrofolate + NADP+ <=> 5,10-Methylenetetrahydrofolate + NADPH + H+ (R01224, EC 1.5.1.53). Catalysed by methylenetetrahydrofolate reductase (NADPH): MTHFR (103051539).
- Tetrahydrofolate <=> Folinic acid. Folinic acid + L-Glutamate <=> Tetrahydrofolate + N-Formyl-L-glutamate (R03189, EC 2.1.2.5). Catalysed by glutamate formiminotransferase / formiminotetrahydrofolate cyclodeaminase: FTCD.
- Folinic acid <=> 5,10-Methenyltetrahydrofolate. ATP + Folinic acid + H+ <=> ADP + Orthophosphate + 5,10-Methenyltetrahydrofolate (R02301, EC 6.3.3.2). Catalysed by 5-formyltetrahydrofolate cyclo-ligase: MTHFS (103064797).
- 5,10-Methenyltetrahydrofolate <=> 5-Formiminotetrahydrofolate. 5-Formiminotetrahydrofolate + H+ <=> 5,10-Methenyltetrahydrofolate + Ammonia (R02302, EC 4.3.1.4). Catalysed by glutamate formiminotransferase / formiminotetrahydrofolate cyclodeaminase: FTCD.
- Tetrahydrofolate <=> 10-Formyltetrahydrofolate. L-Methionyl-tRNA + 10-Formyltetrahydrofolate <=> Tetrahydrofolate + N-Formylmethionyl-tRNA (R03940, EC 2.1.2.9). Catalysed by methionyl-tRNA formyltransferase: MTFMT (103056709).
- Tetrahydrofolate <=> 5,10-Methenyltetrahydrofolate. 5'-Phosphoribosylglycinamide + 5,10-Methenyltetrahydrofolate + H2O <=> 5'-Phosphoribosyl-N-formylglycinamide + Tetrahydrofolate (R04326, EC 2.1.2.2). Catalysed by phosphoribosylamine--glycine ligase / phosphoribosylglycinamide formyltransferase / phosphoribosylformylglycinamidine cyclo-ligase: 103048917, GART.
- Folate <=> Tetrahydrofolate. Tetrahydrofolate + 2 NADP+ <=> Folate + 2 NADPH + 2 H+ (R00940, EC 1.5.1.3). Catalysed by dihydrofolate reductase: DHFR.
- Dihydrofolate <=> Folate. Dihydrofolate + NADP+ <=> Folate + NADPH + H+ (R02236, EC 1.5.1.3). Catalysed by dihydrofolate reductase: DHFR.
- L-Methionine <=> 4-Methylthio-2-oxobutanoic acid. L-Methionine + H2O + Oxygen <=> 4-Methylthio-2-oxobutanoic acid + Ammonia + Hydrogen peroxide (R00648, EC 1.4.3.2). Catalysed by L-amino-acid oxidase: 103050915, 103053826, 103058185.
- Methanethiol <=> Hydrogen sulfide. Methanethiol + Oxygen + H2O <=> Hydrogen sulfide + Formaldehyde + Hydrogen peroxide (R01851, EC 1.8.3.4). Catalysed by methanethiol oxidase: 103054726, SELENBP1 (103054962).
- Thiosulfate <=> Sulfite. Thiosulfate + Cyanide ion <=> Sulfite + Thiocyanate (R01931, EC 2.8.1.1). Catalysed by thiosulfate/3-mercaptopyruvate sulfurtransferase: MPST, TST.
- ADP <=> AMP. ADP + H2O <=> AMP + Orthophosphate (R00122, EC 3.6.1.5). Catalysed by apyrase: ENTPD3, ENTPD1, ENTPD8.
- AMP <=> Adenosine. ATP + Adenosine <=> ADP + AMP (R00185, EC 2.7.1.20). Catalysed by adenosine kinase: ADK (103066987).
- Adenosine <=> Adenine. Adenosine + Orthophosphate <=> Adenine + alpha-D-Ribose 1-phosphate (R01561, EC 2.4.2.1). Catalysed by purine-nucleoside phosphorylase: PNP; purine-nucleoside/S-methyl-5'-thioadenosine phosphorylase / adenosine deaminase: LACC1.
- AMP <=> Adenine. AMP + Diphosphate <=> Adenine + 5-Phospho-alpha-D-ribose 1-diphosphate (R00190, EC 2.4.2.7). Catalysed by adenine phosphoribosyltransferase: APRT (103067655).
- P1,P4-Bis(5'-adenosyl)tetraphosphate <=> ATP. P1,P4-Bis(5'-adenosyl)tetraphosphate + H2O <=> ATP + AMP (R00184, EC 3.6.1.17). Catalysed by bis(5'-nucleosidyl)-tetraphosphatase: NUDT2 (103055787).
- ATP <=> AMP. ATP + H2O <=> AMP + Diphosphate (R00087, EC 3.6.1.9). Catalysed by ectonucleotide pyrophosphatase/phosphodiesterase family member 1/3: ENPP1, ENPP3.
- ATP <=> 3',5'-Cyclic AMP. ATP <=> 3',5'-Cyclic AMP + Diphosphate (R00089, EC 4.6.1.1). Catalysed by adenylate cyclase 1: ADCY1; adenylate cyclase 2: ADCY2; adenylate cyclase 4: ADCY4; adenylate cyclase 5: ADCY5; adenylate cyclase 6: ADCY6; adenylate cyclase 7: ADCY7; adenylate cyclase 8: ADCY8; adenylate cyclase 9: ADCY9.
- 3',5'-Cyclic AMP <=> AMP. 3',5'-Cyclic AMP + H2O <=> AMP (R00191, EC 3.1.4.17, 3.1.4.53). Catalysed by cAMP-specific phosphodiesterase 4: 103057336, PDE4C (103057351), PDE4D (103057609), PDE4B (103064680); cGMP-inhibited 3',5'-cyclic phosphodiesterase B: PDE3B; dual 3',5'-cyclic-AMP and -GMP phosphodiesterase 11: PDE11A; calcium/calmodulin-dependent 3',5'-cyclic nucleotide phosphodiesterase: PDE1C, PDE1B, PDE1A, 103066668; cGMP-dependent 3',5'-cyclic phosphodiesterase: PDE2A; high affinity cAMP-specific 3',5'-cyclic phosphodiesterase 7: PDE7B (103053973), PDE7A (103068240); high affinity cAMP-specific and IBMX-insensitive 3',5'-cyclic phosphodiesterase 8: PDE8A (103051113), PDE8B (103064294); cAMP and cAMP-inhibited cGMP 3',5'-cyclic phosphodiesterase 10: PDE10A; cGMP-inhibited 3',5'-cyclic phosphodiesterase A: PDE3A.
- dATP <=> dADP. dATP + Pyruvate <=> dADP + Phosphoenolpyruvate (R01138, EC 2.7.1.40). Catalysed by pyruvate kinase: PKM; pyruvate kinase isozymes R/L: PKLR.
- dADP <=> dAMP. ATP + dAMP <=> ADP + dADP (R01547, EC 2.7.4.3). Catalysed by adenylate kinase: AK7, AK8, AK4, AK1, 103063377, 103066589, AK2, AK5; adenylate kinase: AK6; adenylate/nucleoside-diphosphate kinase: AK9.
- dAMP <=> Deoxyadenosine. dAMP + H2O <=> Deoxyadenosine + Orthophosphate (R02088, EC 3.1.3.5, 3.1.3.89). Catalysed by 5'-nucleotidase: NT5C1A, NT5M, NT5C2, NT5C1B, NT5C; 5'-deoxynucleotidase: HDDC2; 5'-nucleotidase: NT5E.
- Deoxyadenosine <=> Deoxyinosine. Deoxyadenosine + H2O <=> Deoxyinosine + Ammonia (R02556, EC 3.5.4.4). Catalysed by adenosine deaminase: ADA; adenosine deaminase CECR1: ADA2.
- Deoxyadenosine <=> Adenine. Deoxyadenosine + Orthophosphate <=> Adenine + 2-Deoxy-D-ribose 1-phosphate (R02557, EC 2.4.2.1). Catalysed by purine-nucleoside phosphorylase: PNP.
- dAMP <=> Deoxyadenosine. ATP + Deoxyadenosine <=> ADP + dAMP (R02089, EC 2.7.1.76). Catalysed by deoxycitidine/deoxyadenosine/deoxyguanosine kinase: DCK.
- Sulfite <=> Sulfate. Sulfite + Oxygen + H2O <=> Sulfate + Hydrogen peroxide (R00533, EC 1.8.3.1). Catalysed by sulfite oxidase: SUOX (103054884).
- Hydrogen sulfide <=> S-Sulfanylglutathione. Hydrogen sulfide + Glutathione + Quinone <=> S-Sulfanylglutathione + Hydroquinone (R11929, EC 1.8.5.8). Catalysed by eukaryotic sulfide quinone oxidoreductase: SQOR (103062542).
- S-Sulfanylglutathione <=> Sulfite. S-Sulfanylglutathione + Oxygen + H2O <=> Glutathione + Sulfite (R08678, EC 1.13.11.18). Catalysed by sulfur dioxygenase: ETHE1 (103054622).
- Cob(I)yrinate a,c diamide <=> Adenosyl cobyrinate a,c diamide. Cob(I)yrinate a,c diamide + ATP <=> Adenosyl cobyrinate a,c diamide + Triphosphate (R05220, EC 2.5.1.17). Catalysed by cob(I)alamin adenosyltransferase: MMAB.
- 1-(5'-Phosphoribosyl)-5-amino-4-imidazolecarboxamide <=> 5-Amino-4-imidazolecarboxyamide. 1-(5'-Phosphoribosyl)-5-amino-4-imidazolecarboxamide + Diphosphate <=> 5-Amino-4-imidazolecarboxyamide + 5-Phospho-alpha-D-ribose 1-diphosphate (R04378, EC 2.4.2.7). Catalysed by adenine phosphoribosyltransferase: APRT.
- Hypoxanthine <=> Deoxyinosine. Deoxyinosine + Orthophosphate <=> Hypoxanthine + 2-Deoxy-D-ribose 1-phosphate (R02748, EC 2.4.2.1). Catalysed by purine-nucleoside phosphorylase: PNP.
- IMP <=> Hypoxanthine. IMP + Diphosphate <=> Hypoxanthine + 5-Phospho-alpha-D-ribose 1-diphosphate (R01132, EC 2.4.2.8). Catalysed by hypoxanthine phosphoribosyltransferase: HPRT1.
- IMP <=> GMP. IMP + Ammonia + NADP+ <=> GMP + NADPH + H+ (R01134, EC 1.7.1.7). Catalysed by GMP reductase: GMPR (103051745), GMPR2 (103062663).
- Dimethylallyl diphosphate <=> tRNA containing 6-isopentenyladenosine. Dimethylallyl diphosphate + tRNA adenine <=> Diphosphate + tRNA containing 6-isopentenyladenosine (R01122, EC 2.5.1.75). Catalysed by tRNA dimethylallyltransferase: TRIT1 (103056972).
- 3-Methyl-2-oxobutanoic acid <=> [Dihydrolipoyllysine-residue (2-methylpropanoyl)transferase] S-(2-methylpropanoyl)dihydrolipoyllysine. 3-Methyl-2-oxobutanoic acid + Enzyme N6-(lipoyl)lysine <=> [Dihydrolipoyllysine-residue (2-methylpropanoyl)transferase] S-(2-methylpropanoyl)dihydrolipoyllysine + CO2 (R01701, EC 1.2.4.4). Catalysed by 2-oxoisovalerate dehydrogenase E1 component subunit alpha: BCKDHA; 2-oxoisovalerate dehydrogenase E1 component subunit beta: BCKDHB.
- 2-Oxobutanoate <=> 2-(alpha-Hydroxypropyl)thiamine diphosphate. 2-Oxobutanoate + Thiamin diphosphate <=> 2-(alpha-Hydroxypropyl)thiamine diphosphate + CO2 (R10996, EC 1.2.4.4). Catalysed by 2-oxoisovalerate dehydrogenase E1 component subunit alpha: BCKDHA; 2-oxoisovalerate dehydrogenase E1 component subunit beta: BCKDHB.
- 2-(alpha-Hydroxypropyl)thiamine diphosphate <=> Enzyme N6-(S-propyldihydrolipoyl)lysine. 2-(alpha-Hydroxypropyl)thiamine diphosphate + Enzyme N6-(lipoyl)lysine <=> Enzyme N6-(S-propyldihydrolipoyl)lysine + Thiamin diphosphate (R10997, EC 1.2.4.4). Catalysed by 2-oxoisovalerate dehydrogenase E1 component subunit alpha: BCKDHA; 2-oxoisovalerate dehydrogenase E1 component subunit beta: BCKDHB.
- (S)-3-Methyl-2-oxopentanoic acid <=> [Dihydrolipoyllysine-residue (2-methylpropanoyl)transferase] S-(2-methylbutanoyl)dihydrolipoyllysine. (S)-3-Methyl-2-oxopentanoic acid + Enzyme N6-(lipoyl)lysine <=> [Dihydrolipoyllysine-residue (2-methylpropanoyl)transferase] S-(2-methylbutanoyl)dihydrolipoyllysine + CO2 (R04225, EC 1.2.4.4). Catalysed by 2-oxoisovalerate dehydrogenase E1 component subunit alpha: BCKDHA; 2-oxoisovalerate dehydrogenase E1 component subunit beta: BCKDHB.
- (S)-2-Methylbutanoyl-CoA <=> [Dihydrolipoyllysine-residue (2-methylpropanoyl)transferase] S-(2-methylbutanoyl)dihydrolipoyllysine. (S)-2-Methylbutanoyl-CoA + Enzyme N6-(dihydrolipoyl)lysine <=> CoA + [Dihydrolipoyllysine-residue (2-methylpropanoyl)transferase] S-(2-methylbutanoyl)dihydrolipoyllysine (R03174, EC 2.3.1.168). Catalysed by 2-oxoisovalerate dehydrogenase E2 component (dihydrolipoyl transacylase): DBT.
- D-Fructose <=> D-Fructose 6-phosphate. ATP + D-Fructose <=> ADP + D-Fructose 6-phosphate (R00760, EC 2.7.1.1). Catalysed by hexokinase: 103049442, HK3, HK1, HKDC1.
- D-Fructose <=> D-Fructose 1-phosphate. ATP + D-Fructose <=> ADP + D-Fructose 1-phosphate (R00866, EC 2.7.1.3). Catalysed by ketohexokinase: KHK (103057572).
- D-Fructose 1-phosphate <=> Glycerone phosphate. D-Fructose 1-phosphate <=> Glycerone phosphate + D-Glyceraldehyde (R02568, EC 4.1.2.13). Catalysed by fructose-bisphosphate aldolase, class I: ALDOC, ALDOA, ALDOB.
- alpha-D-Glucose <=> beta-D-Glucose (R01602, EC 5.1.3.3). Catalysed by aldose 1-epimerase: GALM.
- beta-D-Glucose <=> beta-D-Glucose 6-phosphate. ATP + beta-D-Glucose <=> ADP + beta-D-Glucose 6-phosphate (R01600, EC 2.7.1.1, 2.7.1.2). Catalysed by hexokinase: 103049442, HK3, HK1, HKDC1; glucokinase: GCK.
- beta-D-Glucose <=> beta-D-Glucose 6-phosphate. beta-D-Glucose + ADP <=> beta-D-Glucose 6-phosphate + AMP (R09086, EC 2.7.1.147). Catalysed by ADP-dependent glucokinase: ADPGK.
- alpha-D-Glucose <=> Dextrin. Dextrin + H2O <=> D-Glucose + Dextrin (R01791, EC 3.2.1.3). Catalysed by maltase-glucoamylase: SI (103065815).
- alpha-D-Glucose 6-phosphate <=> alpha-D-Glucose. alpha-D-Glucose 6-phosphate + H2O <=> alpha-D-Glucose + Orthophosphate (R01788, EC 3.1.3.9). Catalysed by glucose-6-phosphatase: 103052901, 103053122, G6PC3 (103054586).
- (Man)1 (Ser/Thr)1 <=> (GlcNAc)1 (Man)1 (Ser/Thr)1. UDP-N-acetyl-D-glucosamine + G13027 <=> UDP + G13026 (R07619, EC 2.4.1.-). Catalysed by beta-1,2-N-acetylglucosaminyltransferase: POMGNT1 (103058787).
- (GlcNAc)1 (Man)1 (Ser/Thr)1 <=> (GlcNAc)2 (Man)1 (Ser/Thr)1. UDP-N-acetyl-D-glucosamine + G13026 <=> UDP + G13028 (R07621, EC 2.4.1.-). Catalysed by mannosyl alpha-1,6-glycoprotein beta-1,6-N-acetyl-glucosaminyltransferase, isozyme B: MGAT5B.
- CTP <=> CMP. CTP + H2O <=> CMP + Diphosphate (R00515, EC 3.6.1.9). Catalysed by ectonucleotide pyrophosphatase/phosphodiesterase family member 1/3: ENPP1, ENPP3.
- CMP <=> Cytidine. CMP + H2O <=> Cytidine + Orthophosphate (R00511, EC 3.1.3.5, 3.1.3.91). Catalysed by 5'-nucleotidase: NT5C1A, NT5M, NT5C2, NT5C1B, NT5C; 5'-nucleotidase: NT5E; 7-methylguanosine nucleotidase: NT5C3A (103064365), NT5C3B (103067531).
- Cytidine <=> Uridine. Cytidine + H2O <=> Uridine + Ammonia (R01878, EC 3.5.4.5). Catalysed by cytidine deaminase: CDA (103059064).
- Malonate <=> Malonyl-CoA. ATP + Malonate + CoA <=> AMP + Diphosphate + Malonyl-CoA (R12300, EC 6.2.1.76, 6.2.1.-). Catalysed by malonyl-CoA/methylmalonyl-CoA synthetase: ACSF3.
- Uracil <=> Pseudouridine 5'-phosphate. Uracil + D-Ribose 5-phosphate <=> Pseudouridine 5'-phosphate + H2O (R01055, EC 4.2.1.70). Catalysed by pseudouridylate synthase / pseudouridine kinase: 112540522.
- CMP <=> Cytidine. ATP + Cytidine <=> ADP + CMP (R00513, EC 2.7.1.48). Catalysed by uridine kinase: UCKL1 (103060004), UCK2 (103060825), 103062425, UCK1 (103062847).
- CMP <=> Cytidine. UTP + Cytidine <=> UDP + CMP (R00516). Catalysed by uridine kinase: UCKL1, UCK2, 103062425, UCK1.
- CMP <=> Cytidine. GTP + Cytidine <=> GDP + CMP (R00517, EC 2.7.1.48). Catalysed by uridine kinase: UCKL1, UCK2, 103062425, UCK1.
- CMP <=> Cytidine. dATP + Cytidine <=> dADP + CMP (R01548). Catalysed by uridine kinase: UCKL1, UCK2, 103062425, UCK1.
- CMP <=> Cytidine. dGTP + Cytidine <=> dGDP + CMP (R02091). Catalysed by uridine kinase: UCKL1, UCK2, 103062425, UCK1.
- CMP <=> Cytidine. dCTP + Cytidine <=> dCDP + CMP (R02371). Catalysed by uridine kinase: UCKL1, UCK2, 103062425, UCK1.
- CMP <=> Cytidine. dUTP + Cytidine <=> dUDP + CMP (R02372). Catalysed by uridine kinase: UCKL1, UCK2, 103062425, UCK1.
- CTP <=> CDP. CTP + H2O <=> CDP + Orthophosphate (R00569, EC 3.6.1.5). Catalysed by apyrase: ENTPD3, ENTPD1, ENTPD8.
- CDP <=> CMP. ATP + CMP <=> ADP + CDP (R00512, EC 2.7.4.14). Catalysed by UMP-CMP kinase: CMPK1; UMP-CMP kinase 2, mitochondrial: CMPK2.
- CDP <=> CMP. CDP + H2O <=> CMP + Orthophosphate (R00514, EC 3.6.1.5). Catalysed by apyrase: ENTPD3, ENTPD1, ENTPD8.
- dCTP <=> dCMP. dCTP + H2O <=> dCMP + Diphosphate (R01668, EC 3.6.1.12). Catalysed by dCTP diphosphatase: DCTPP1 (103056195).
- UTP <=> UDP. UTP + H2O <=> UDP + Orthophosphate (R00159, EC 3.6.1.5). Catalysed by apyrase: ENTPD3, ENTPD1, ENTPD8.
- dUDP <=> dUMP. ATP + dUMP <=> ADP + dUDP (R02098, EC 2.7.4.9). Catalysed by dTMP kinase: DTYMK.
- dUMP <=> dCMP. dCMP + H2O <=> dUMP + Ammonia (R01663, EC 3.5.4.12). Catalysed by dCMP deaminase: DCTD (103062388).
- L-Lysine + Biotin <=> Biocytin. Biocytin + H2O <=> Biotin + L-Lysine (R01077, EC 3.5.1.12). Catalysed by biotinidase: BTD (103068246).
- D-Proline <=> 1-Pyrroline-2-carboxylate. D-Proline + Oxygen <=> 1-Pyrroline-2-carboxylate + Hydrogen peroxide (R02894, EC 1.4.3.3). Catalysed by D-amino-acid oxidase: DAO.
- Cadaverine <=> 5-Aminopentanal. Cadaverine + H2O + Oxygen <=> 5-Aminopentanal + Ammonia + Hydrogen peroxide (R06740, EC 1.4.3.21). Catalysed by primary-amine oxidase: 103048487, 103048718, 103052671, 103057770, 103061474, 103064670, 103065944, 103065948.
- (S)-2,3,4,5-Tetrahydropyridine-2-carboxylate <=> L-Pipecolate. L-Pipecolate + Oxygen <=> (S)-2,3,4,5-Tetrahydropyridine-2-carboxylate + Hydrogen peroxide (R02204, EC 1.5.3.7). Catalysed by sarcosine oxidase / L-pipecolate oxidase: PIPOX.
- D-Serine <=> Pyruvate. D-Serine <=> Pyruvate + Ammonia (R00221, EC 4.3.1.18). Catalysed by D-serine ammonia-lyase: 103056254.
- L-Serine <=> Dehydroalanine. L-Serine <=> Dehydroalanine + H2O (R00590, EC 4.3.1.17). Catalysed by L-serine/L-threonine ammonia-lyase: SDSL, SDS.
- L-Serine <=> L-Cysteine. L-Serine + Hydrogen sulfide <=> L-Cysteine + H2O (R00891, EC 4.2.1.22). Catalysed by cystathionine beta-synthase: 103054827, 103056890.
- L-Serine <=> 5,10-Methylenetetrahydromethanopterin. L-Serine + 5,6,7,8-Tetrahydromethanopterin <=> 5,10-Methylenetetrahydromethanopterin + Glycine + H2O (R09099, EC 2.1.2.1). Catalysed by glycine hydroxymethyltransferase: SHMT2, SHMT1.
- Chitin <=> N-Acetyl-D-glucosamine. Chitin + H2O <=> N-Acetyl-D-glucosamine + Chitin (R01206, EC 3.2.1.14). Catalysed by chitinase: 103061583, 103062859.
- N-Acetyl-D-glucosamine <=> N-Acetyl-D-mannosamine (R01207, EC 5.1.3.8). Catalysed by N-acylglucosamine 2-epimerase: RENBP (103066885).
- Chitin <=> Chitobiose. Chitin + H2O <=> Chitobiose + Chitin (R02334, EC 3.2.1.14). Catalysed by chitinase: 103061583, 103062859.
- Chitobiose <=> N-Acetyl-D-glucosamine. Chitobiose + H2O <=> 2 N-Acetyl-D-glucosamine (R00022, EC 3.2.1.52). Catalysed by hexosaminidase: HEXB, HEXA.
- Uroporphyrinogen I <=> Coproporphyrinogen I. Uroporphyrinogen I <=> Coproporphyrinogen I + 4 CO2 (R04972, EC 4.1.1.37). Catalysed by uroporphyrinogen decarboxylase: UROD.
- Heme <=> Biliverdin. Heme + 3 [Reduced NADPH---hemoprotein reductase] + 3 Oxygen <=> Biliverdin + CO + Fe2+ + 3 [Oxidized NADPH---hemoprotein reductase] + 3 H2O (R00311, EC 1.14.14.18). Catalysed by heme oxygenase 1: HMOX1 (103065892); heme oxygenase 2: HMOX2 (103054508).
- Heme <=> Cytochrome c. Cytochrome c <=> Apocytochrome c + Heme (R02480, EC 4.4.1.17). Catalysed by cytochrome c heme-lyase: HCCS (103050626).
- Heme <=> Heme O. Heme + H2O + trans,trans-Farnesyl diphosphate <=> Heme O + Diphosphate (R07411, EC 2.5.1.141). Catalysed by heme o synthase: COX10 (103051861).
- Heme O <=> Heme A. Heme O + H2O + 2 Acceptor <=> Heme A + 2 Reduced acceptor (R07412, EC 1.17.99.9). Catalysed by heme a synthase: COX15 (103054482).
- L-Proline <=> Hydroxyproline. L-Proline + 2-Oxoglutarate + Oxygen <=> Hydroxyproline + Succinate + CO2 (R01252, EC 1.14.11.2). Catalysed by prolyl 4-hydroxylase: P4HA1 (103059803), P4HA2 (103063211), P4HA3 (103066775).
- Hydroxyproline <=> L-1-Pyrroline-3-hydroxy-5-carboxylate. Hydroxyproline + NAD+ <=> L-1-Pyrroline-3-hydroxy-5-carboxylate + NADH + H+ (R03291, EC 1.5.1.2). Catalysed by pyrroline-5-carboxylate reductase: PYCR3, PYCR1.
- Hydroxyproline <=> L-1-Pyrroline-3-hydroxy-5-carboxylate. Hydroxyproline + NADP+ <=> L-1-Pyrroline-3-hydroxy-5-carboxylate + NADPH + H+ (R03293, EC 1.5.1.2). Catalysed by pyrroline-5-carboxylate reductase: PYCR3, PYCR1.
- Hydroxyproline <=> L-1-Pyrroline-3-hydroxy-5-carboxylate. Hydroxyproline + Quinone <=> L-1-Pyrroline-3-hydroxy-5-carboxylate + Hydroquinone (R03295, EC 1.5.5.3). Catalysed by hydroxyproline dehydrogenase: PRODH2 (103056447).
- alpha-D-Ribose 1-phosphate <=> D-Ribose 5-phosphate (R01057, EC 5.4.2.2, 5.4.2.7). Catalysed by phosphoglucomutase: PGM1; phosphoglucomutase / phosphopentomutase: PGM2.
- UMP <=> UTP. UTP + H2O <=> UMP + Diphosphate (R00662, EC 3.6.1.9). Catalysed by ectonucleotide pyrophosphatase/phosphodiesterase family member 1/3: ENPP1, ENPP3.
- UMP <=> Uridine. UMP + H2O <=> Uridine + Orthophosphate (R00963, EC 3.1.3.5). Catalysed by 5'-nucleotidase: NT5C1A, NT5M, NT5C2, NT5C1B, NT5C; 5'-nucleotidase: NT5E.
- UMP <=> Uridine. UTP + Uridine <=> UDP + UMP (R00967). Catalysed by uridine kinase: UCKL1, UCK2, 103062425, UCK1.
- UMP <=> Uridine. GTP + Uridine <=> GDP + UMP (R00968, EC 2.7.1.48). Catalysed by uridine kinase: UCKL1, UCK2, 103062425, UCK1.
- UMP <=> Uridine. ITP + Uridine <=> IDP + UMP (R00970). Catalysed by uridine kinase: UCKL1, UCK2, 103062425, UCK1.
- UMP <=> Uridine. dGTP + Uridine <=> dGDP + UMP (R01880). Catalysed by uridine kinase: UCKL1, UCK2, 103062425, UCK1.
- UMP <=> Uridine. dTTP + Uridine <=> dTDP + UMP (R02097). Catalysed by uridine kinase: UCKL1, UCK2, 103062425, UCK1.
- UMP <=> Uridine. dCTP + Uridine <=> dCDP + UMP (R02327). Catalysed by uridine kinase: UCKL1, UCK2, 103062425, UCK1.
- UMP <=> Uridine. dUTP + Uridine <=> dUDP + UMP (R02332). Catalysed by uridine kinase: UCKL1, UCK2, 103062425, UCK1.
- Riboflavin <=> FMN. FMN + H2O <=> Riboflavin + Orthophosphate (R00548, EC 3.1.3.2). Catalysed by tartrate-resistant acid phosphatase type 5: ACP5 (103058685); low molecular weight phosphotyrosine protein phosphatase: ACP1; lysosomal acid phosphatase: ACP2 (103059331).
- FAD <=> FMN. FAD + H2O <=> AMP + FMN (R00160, EC 3.6.1.9). Catalysed by ectonucleotide pyrophosphatase/phosphodiesterase family member 1/3: ENPP1, ENPP3.
- Thiamin diphosphate <=> Thiamin monophosphate. Thiamin diphosphate + H2O <=> Thiamin monophosphate + Orthophosphate (R00615, EC 3.6.1.15). Catalysed by nucleoside-triphosphatase: NTPCR.
- Thiamin diphosphate <=> Thiamin triphosphate. Thiamin triphosphate + H2O <=> Thiamin diphosphate + Orthophosphate (R00618, EC 3.6.1.28). Catalysed by thiamine-triphosphatase: THTPA (103058184).
- Thiamin diphosphate <=> Thiamin triphosphate. Thiamin diphosphate + ADP <=> Thiamin triphosphate + AMP (R11319, EC 2.7.4.3). Catalysed by adenylate kinase: AK7, AK8, AK4, AK1, 103063377, 103066589, AK2, AK5.
- 1-Phosphatidyl-D-myo-inositol <=> Inositol 1-phosphate. 1-Phosphatidyl-D-myo-inositol + H2O <=> Inositol 1-phosphate + 1,2-Diacyl-sn-glycerol (R03332, EC 3.1.4.11, 4.6.1.13). Catalysed by phosphatidylinositol phospholipase C, gamma-1: 103062888, PLCG1; 1-phosphatidylinositol phosphodiesterase: 103068284; phosphatidylinositol phospholipase C, delta: PLCD4, PLCD3, PLCD1; phosphatidylinositol phospholipase C, beta: PLCB2, PLCB4, PLCB1, PLCB3; phosphatidylinositol phospholipase C, gamma-2: PLCG2; phosphatidylinositol phospholipase C, epsilon: PLCE1; phosphatidylinositol phospholipase C, zeta: 103061230, 103064700; phosphatidylinositol phospholipase C, eta: PLCH2, PLCH1.
- Inositol 1-phosphate <=> myo-Inositol. Inositol 1-phosphate + H2O <=> myo-Inositol + Orthophosphate (R01185, EC 3.1.3.25). Catalysed by myo-inositol-1(or 4)-monophosphatase: IMPA1, IMPA2.
- myo-Inositol + CDP-diacylglycerol <=> 1-Phosphatidyl-D-myo-inositol. CDP-diacylglycerol + myo-Inositol <=> CMP + 1-Phosphatidyl-D-myo-inositol (R01802, EC 2.7.8.11). Catalysed by CDP-diacylglycerol--inositol 3-phosphatidyltransferase: CDIPT (103062530).
- 1-Phosphatidyl-D-myo-inositol <=> 1-Phosphatidyl-1D-myo-inositol 3-phosphate. ATP + 1-Phosphatidyl-D-myo-inositol <=> ADP + 1-Phosphatidyl-1D-myo-inositol 3-phosphate (R03362, EC 2.7.1.137, 2.7.1.154). Catalysed by phosphatidylinositol 3-kinase: PIK3C3 (103052307); phosphatidylinositol-4-phosphate 3-kinase: PIK3C2A (103049748), PIK3C2B (103055047).
- 1-Phosphatidyl-D-myo-inositol <=> 1-Phosphatidyl-1D-myo-inositol 3-phosphate. 1-Phosphatidyl-1D-myo-inositol 3-phosphate + H2O <=> 1-Phosphatidyl-D-myo-inositol + Orthophosphate (R03363, EC 3.1.3.64, 3.1.3.67). Catalysed by myotubularin: MTM1 (103052336); phosphatidylinositol-3,4,5-trisphosphate 3-phosphatase and dual-specificity protein phosphatase PTEN: PTEN (103059990).
- 1-Phosphatidyl-D-myo-inositol <=> 1-Phosphatidyl-1D-myo-inositol 4-phosphate. 1-Phosphatidyl-1D-myo-inositol 4-phosphate + H2O <=> 1-Phosphatidyl-D-myo-inositol + Orthophosphate (R11680, EC 3.1.3.-). Catalysed by phosphatidylinositol 4-phosphatase: SACM1L (103066001); phosphatidylinositol 4-phosphatase: INPP5F (103050141).
- 1-Phosphatidyl-1D-myo-inositol 4-phosphate <=> 1-Phosphatidyl-D-myo-inositol 4,5-bisphosphate. 1-Phosphatidyl-D-myo-inositol 4,5-bisphosphate + H2O <=> 1-Phosphatidyl-1D-myo-inositol 4-phosphate + Orthophosphate (R04404, EC 3.1.3.36). Catalysed by inositol polyphosphate 5-phosphatase INPP5B/F: INPP5B (103056566), OCRL (103058036); inositol polyphosphate 5-phosphatase INPP5E: INPP5E (103053023); synaptojanin: SYNJ2 (103052147), SYNJ1 (103064194).
- 1-Phosphatidyl-1D-myo-inositol 4-phosphate <=> 1-Phosphatidyl-1D-myo-inositol 3,4-bisphosphate. ATP + 1-Phosphatidyl-1D-myo-inositol 4-phosphate <=> ADP + 1-Phosphatidyl-1D-myo-inositol 3,4-bisphosphate (R05795, EC 2.7.1.154). Catalysed by phosphatidylinositol-4-phosphate 3-kinase: PIK3C2A, PIK3C2B.
- 1-Phosphatidyl-1D-myo-inositol 3,4-bisphosphate <=> 1-Phosphatidyl-1D-myo-inositol 3-phosphate. 1-Phosphatidyl-1D-myo-inositol 3,4-bisphosphate + H2O <=> 1-Phosphatidyl-1D-myo-inositol 3-phosphate + Orthophosphate (R07299, EC 3.1.3.66). Catalysed by inositol polyphosphate-4-phosphatase: INPP4A, INPP4B.
- (GlcN)1 (Ino-P)1 <=> 6-(alpha-D-glucosaminyl)-1D-myo-inositol. G00144 + H2O <=> 6-(alpha-D-glucosaminyl)-1D-myo-inositol + Phosphatidate (R06623, EC 3.1.4.50). Catalysed by glycosylphosphatidylinositol phospholipase D: GPLD1 (103063314).
- (GlcN)1 (Ino(acyl)-P)1 (Man)4 (EtN)1 (P)1 <=> (GlcN)1 (Ino(acyl)-P)1 (Man)4 (EtN)2 (P)2. Phosphatidylethanolamine + G00140 <=> 1,2-Diacyl-sn-glycerol + G00141 (R05923, EC 2.7.-.-). Catalysed by GPI ethanolamine phosphate transferase 2/3 subunit F: PIGF; GPI ethanolamine phosphate transferase 3 subunit O: PIGO.
- (GlcN)1 (Ino(acyl)-P)1 (Man)4 (EtN)2 (P)2 <=> (GlcN)1 (Ino(acyl)-P)1 (Man)4 (EtN)3 (P)3. Phosphatidylethanolamine + G00141 <=> 1,2-Diacyl-sn-glycerol + G00151 (R05924, EC 2.7.-.-). Catalysed by GPI ethanolamine phosphate transferase 2/3 subunit F: PIGF; ethanolamine phosphate transferase 2 subunit G: PIGG.
- Menaquinone <=> Menaquinol. Menaquinone + H+ + NADH <=> Menaquinol + NAD+ (R02964, EC 1.6.5.2). Catalysed by NAD(P)H dehydrogenase (quinone): NQO1 (103054380).
- 2-Polyprenyl-6-methoxyphenol <=> 2-Polyprenyl-6-methoxy-1,4-benzoquinone. 2-Polyprenyl-6-methoxyphenol + Oxygen <=> 2-Polyprenyl-6-methoxy-1,4-benzoquinone + H2O (R08773, EC 1.14.13.-). Catalysed by 4-hydroxy-3-polyprenylbenzoate 5-hydroxylase / 2-methoxy-6-polyprenylphenol 4-hydroxylase: COQ6.
- 2-Polyprenyl-6-methoxy-1,4-benzoquinone <=> 2-Polyprenyl-3-methyl-6-methoxy-1,4-benzoquinone. 2-Polyprenyl-6-methoxy-1,4-benzoquinone + S-Adenosyl-L-methionine <=> 2-Polyprenyl-3-methyl-6-methoxy-1,4-benzoquinone + S-Adenosyl-L-homocysteine (R08774). Catalysed by 2-methoxy-6-polyprenyl-1,4-benzoquinol methylase: 103063681.
- 2-Polyprenyl-3-methyl-6-methoxy-1,4-benzoquinone <=> 2-Polyprenyl-3-methyl-5-hydroxy-6-methoxy-1,4-benzoquinone. 2-Polyprenyl-3-methyl-6-methoxy-1,4-benzoquinone + Reduced acceptor + Oxygen <=> 2-Polyprenyl-3-methyl-5-hydroxy-6-methoxy-1,4-benzoquinone + Acceptor + H2O (R08775, EC 1.14.13.-). Catalysed by 3-demethoxyubiquinol 3-hydroxylase: COQ7.
- UDP-glucose <=> D-Glucose 1-phosphate. UDP-glucose + H2O <=> UMP + D-Glucose 1-phosphate (R00287, EC 3.6.1.9). Catalysed by ectonucleotide pyrophosphatase/phosphodiesterase family member 1/3: ENPP1, ENPP3.
- Sucrose <=> D-Glucose + D-Fructose. Sucrose + H2O <=> D-Fructose + D-Glucose (R00801, EC 3.2.1.20). Catalysed by maltase-glucoamylase: SI; lysosomal alpha-glucosidase: 103061161, GAA (103065099); neutral alpha-glucosidase C: GANC (103066598).
- D-Glucose 1-phosphate <=> alpha-D-Glucose 1,6-bisphosphate. 3-Phospho-D-glyceroyl phosphate + D-Glucose 1-phosphate <=> 3-Phospho-D-glycerate + alpha-D-Glucose 1,6-bisphosphate (R01660, EC 2.7.1.106). Catalysed by glucose-1,6-bisphosphate synthase: PGM2L1 (103063545).
- alpha,alpha-Trehalose <=> D-Glucose. alpha,alpha-Trehalose + H2O <=> 2 D-Glucose (R00010, EC 3.2.1.28). Catalysed by alpha,alpha-trehalase: TREH (103048140).
- Cellobiose <=> D-Glucose. Cellobiose + H2O <=> 2 D-Glucose (R00306, EC 3.2.1.21). Catalysed by beta-glucosidase: 103053807; beta-glucosidase: 103049026.
- Cellodextrin <=> Cellobiose. Cellodextrin + (n-2) H2O <=> (n-2) D-Glucose + Cellobiose (R02887, EC 3.2.1.21). Catalysed by beta-glucosidase: 103053807; beta-glucosidase: 103049026.
- beta-D-Glucoside <=> D-Glucose. beta-D-Glucoside + H2O <=> D-Glucose + ROH (R03527, EC 3.2.1.21). Catalysed by beta-glucosidase: 103053807; beta-glucosidase: 103049026.
